Bacteroides thetaiotaomicron 7330 (maitevs/proyecto_redes): Transport, Inner Membrane
Organism: Bacteroides thetaiotaomicron
41 reactions.
The model file names no subsystems; reactions are grouped by the subsystem or pathway that their identifiers have in BiGG, VMH, KEGG or MetaCyc, so a group may be only a fragment of its pathway.

reaction | equation | compartment | EC | gene rule | PMID
Adenosylcobalamin transport via ABC system, periplasmatic | Adenosylcobalamin [periplasm] + ATP-energy [cytosol] + H2O [cytosol] → Adenosylcobalamin [cytosol] + ADP [cytosol] + H+ [cytosol] + phosphate [cytosol] | several | - | - | -
Cob(1)alamin transport via ABC system, periplasmatic | ATP-energy [cytosol] + Cob(I)alamin [periplasm] + H2O [cytosol] → ADP [cytosol] + Cob(I)alamin [cytosol] + H+ [cytosol] + phosphate [cytosol] | several | 3.6.3.33 | - | -
CO2 Transporter via Diffusion, periplasmatic | CO2 [periplasm] ⇌ CO2 [cytosol] | several | - | - | -
D-Lactate Transport via Proton Symport, periplasmatic | H+ [periplasm] + D-lactate [periplasm] ⇌ H+ [cytosol] + D-lactate [cytosol] | several | - | - | -
Glycine betaine transport via ABC system, periplasmatic | ATP-energy [cytosol] + Glycine betaine [periplasm] + H2O [cytosol] → ADP [cytosol] + Glycine betaine [cytosol] + H+ [cytosol] + phosphate [cytosol] | several | - | - | -
H2O Transport via Diffusion, periplasmatic | H2O [periplasm] ⇌ H2O [cytosol] | several | - | - | -
L-Lactate Reversible Transport via Proton Symport, periplasmatic | H+ [periplasm] + L-lactate [periplasm] ⇌ H+ [cytosol] + L-lactate [cytosol] | several | - | - | -
Maltotriose transport via ABC system, periplasmatic | ATP-energy [cytosol] + H2O [cytosol] + Maltotriose [periplasm] → ADP [cytosol] + H+ [cytosol] + Maltotriose [cytosol] + phosphate [cytosol] | several | 3.6.3 | - | -
Maltose transport via ABC system, periplasmatic | ATP-energy [cytosol] + H2O [cytosol] + Maltose [periplasm] → ADP [cytosol] + H+ [cytosol] + Maltose [cytosol] + phosphate [cytosol] | several | 3.6.3.19 | - | -
Putrescine-ABC transport, periplasmatic | ATP-energy [cytosol] + H2O [cytosol] + Putrescine [periplasm] → ADP [cytosol] + H+ [cytosol] + phosphate [cytosol] + Putrescine [cytosol] | several | 3.6.3.31 | - | -
L-serine reversible transport via proton symport, periplasmatic | H+ [periplasm] + L-serine [periplasm] ⇌ H+ [cytosol] + L-serine [cytosol] | several | - | - | -
Spermidine transport via ABC system, periplasmatic | ATP-energy [cytosol] + H2O [cytosol] + Spermidine [periplasm] → ADP [cytosol] + H+ [cytosol] + phosphate [cytosol] + Spermidine [cytosol] | several | 3.6.3.31 | - | -
ZN2t4, periplasmatic | H+ [periplasm] + Potassium [periplasm] + Zinc [cytosol] ⇌ H+ [cytosol] + Potassium [cytosol] + Zinc [periplasm] | several | - | - | -
L-arabinose transport via ABC system, periplasmatic | L-arabinose [periplasm] + ATP-energy [cytosol] + H2O [cytosol] → ADP [cytosol] + L-arabinose [cytosol] + H+ [cytosol] + phosphate [cytosol] | several | 3.6.3.17 | - | -
Galactitol transport via PEP:Pyr PTS, periplasmatic | Galactitol [periplasm] + Phosphoenolpyruvate [cytosol] → Galactitol 1-phosphate [cytosol] + Pyruvate [cytosol] | several | - | - | -
D-galactose transport via ABC system, periplasmatic | ATP-energy [cytosol] + D-Galactose [periplasm] + H2O [cytosol] → ADP [cytosol] + D-Galactose [cytosol] + H+ [cytosol] + phosphate [cytosol] | several | 3.6.3.17 | - | -
D-glucose transport via ABC system, periplasmatic | ATP-energy [cytosol] + D-glucose [periplasm] + H2O [cytosol] → ADP [cytosol] + D-glucose [cytosol] + H+ [cytosol] + phosphate [cytosol] | several | 3.6.3.17 | - | -
L-glutamate transport via proton symport, reversible, periplasmatic | L-glutamate [periplasm] + H+ [periplasm] ⇌ L-glutamate [cytosol] + H+ [cytosol] | several | - | - | -
H+/K+ Gastric/Non-Gastric P-ATPase And ABC ATPase, periplasmatic | ATP-energy [cytosol] + H2O [cytosol] + Potassium [periplasm] → ADP [cytosol] + H+ [periplasm] + Potassium [cytosol] + phosphate [cytosol] | several | 3.6.3.10, 3.6.3.12 | - | -
Indole transport via proton symport, reversible, periplasmatic | H+ [periplasm] + Indole [periplasm] ⇌ H+ [cytosol] + Indole [cytosol] | several | - | - | -
Manganese transport in via proton symport, periplasmatic | H+ [periplasm] + Mn2+ [periplasm] → H+ [cytosol] + Mn2+ [cytosol] | several | - | - | -
L-phenylalanine reversible transport via proton symport, periplasmatic | H+ [periplasm] + L-phenylalanine [periplasm] ⇌ H+ [cytosol] + L-phenylalanine [cytosol] | several | - | - | -
D-ribose transport via ABC system, periplasmatic | ATP-energy [cytosol] + H2O [cytosol] + D-ribose [periplasm] → ADP [cytosol] + H+ [cytosol] + phosphate [cytosol] + D-ribose [cytosol] | several | 3.6.3.17 | - | -
L-tryptophan reversible transport via proton symport, periplasmatic | H+ [periplasm] + L-tryptophan [periplasm] ⇌ H+ [cytosol] + L-tryptophan [cytosol] | several | - | - | -
Uracil transport in via proton symport, periplasmatic | H+ [periplasm] + Uracil [periplasm] → H+ [cytosol] + Uracil [cytosol] | several | - | - | -
Xanthine transport in via proton symport, periplasmatic | H+ [periplasm] + Xanthine [periplasm] → H+ [cytosol] + Xanthine [cytosol] | several | - | - | -
D-xylose transport via ABC system, periplasmatic | ATP-energy [cytosol] + H2O [cytosol] + Aldehydo-D-xylose [periplasm] → ADP [cytosol] + H+ [cytosol] + phosphate [cytosol] + Aldehydo-D-xylose [cytosol] | several | - | - | -
L-valine reversible transport via proton symport, periplasmatic | H+ [periplasm] + L-valine [periplasm] ⇌ H+ [cytosol] + L-valine [cytosol] | several | - | - | -
Chromate transport out via proton antiport, periplasmatic | Chromate [cytosol] + H+ [periplasm] ⇌ Chromate [periplasm] + H+ [cytosol] | several | - | - | -
L-leucine reversible transport via proton symport, periplasmatic | H+ [periplasm] + L-leucine [periplasm] ⇌ H+ [cytosol] + L-leucine [cytosol] | several | - | - | -
Crotono-betaine ABC transport, periplasmatic | ATP-energy [cytosol] + Crotonobetaine [periplasm] + H2O [cytosol] → ADP [cytosol] + Crotonobetaine [cytosol] + H+ [cytosol] + phosphate [cytosol] | several | - | - | -
L arginine transport in via proton symport, periplasmatic | L-arginine [periplasm] + H+ [periplasm] → L-arginine [cytosol] + H+ [cytosol] | several | - | - | -
Calcium transport via ABC system, periplasmatic | ATP-energy [cytosol] + Calcium(2+) [periplasm] + H2O [cytosol] → ADP [cytosol] + Calcium(2+) [cytosol] + H+ [cytosol] + phosphate [cytosol] | several | 3.6.3, 3.6.3.8 | - | -
Galacturonate transport in via proton symport, periplasmatic | D-Galacturonate [cytosol] + H+ [cytosol] ⇌ D-Galacturonate [periplasm] + H+ [periplasm] | several | - | - | -
Glucuronate transport in via proton symport, periplasmatic | D-glucuronate [periplasm] + H+ [periplasm] ⇌ D-glucuronate [cytosol] + H+ [cytosol] | several | - | - | -
Urea Transport via Facilitate Diffusion, periplasmatic | Urea [periplasm] ⇌ Urea [cytosol] | several | - | - | -
Deoxyguanosine transport in via proton symport, periplasmatic | Deoxyguanosine [periplasm] + H+ [periplasm] → Deoxyguanosine [cytosol] + H+ [cytosol] | several | - | - | -
Deoxyinosine transport in via proton symport, periplasmatic | Deoxyinosine [periplasm] + H+ [periplasm] → Deoxyinosine [cytosol] + H+ [cytosol] | several | - | - | -
Deoxyuridine transport in via proton symport, periplasmatic | Deoxyuridine [periplasm] + H+ [periplasm] → Deoxyuridine [cytosol] + H+ [cytosol] | several | - | - | -
Inosine Transport in via Proton Symport, Reversible, periplasmatic | H+ [periplasm] + Inosine [periplasm] ⇌ H+ [cytosol] + Inosine [cytosol] | several | - | - | -
Acetate Reversible Transport via Proton Symport, periplasmatic | Acetate [periplasm] + H+ [periplasm] ⇌ Acetate [cytosol] + H+ [cytosol] | several | - | - | -